Path2Models BMID000000142415: Peptidoglycan biosynthesis
Organism: Brachyspira pilosicoli B2904
14 reactions and 11 genes.
The model assigns no subsystems; reactions are grouped by the KEGG pathway of their KEGG reaction, so a group may be only a fragment of its pathway. Arrows are two-way because the pipeline did not curate directions.

- H(+) + UDP-N-acetylmuramoyl-L-alanyl-D-glutamyl-6-carboxy-L-lysyl-D-alanyl-D-alanine + ADP + phosphate <=> UDP-N-acetylmuramoyl-L-alanyl-D-gamma-glutamyl-meso-2,6-diaminoheptanedioate(4-) + ATP + D-alanyl-D-alanine in the intracellular. UDP-N-acetylmuramoyl-L-alanyl-D-glutamyl-meso-2,6-diaminoheptanedioate:D-alanyl-D-alanine ligase(ADP-forming) (EC 6.3.2.10, 6.3.2.15), encoded by B2904_orf1205.
- H(+) + D-alanyl-D-alanine + ADP + phosphate <=> 2 D-alanine zwitterion + ATP in the intracellular. D-alanine:D-alanine ligase (ADP-forming) (EC 6.3.2.4), encoded by B2904_orf19.
- H(+) + ADP + UDP-N-acetyl-alpha-D-muramoyl-L-alanyl-gamma-D-glutamyl-L-lysyl-D-alanyl-D-alanine + phosphate <=> ATP + D-alanyl-D-alanine + UDP-N-acetylmuramoyl-L-alanyl-D-gamma-glutamyl-L-lysine(3-) in the intracellular. UDP-N-acetylmuramoyl-L-alanyl-D-glutamyl-L-lysine:alanyl-D-alanine ligase (ADP-forming) (EC 6.3.2.10), encoded by B2904_orf1205.
- H(+) + UDP-N-acetylmuramoyl-L-alanyl-D-gamma-glutamyl-meso-2,6-diaminoheptanedioate(4-) + ADP + phosphate <=> ATP + meso-2,6-diaminopimelic acid dizwitterion + UDP-N-acetylmuramoyl-L-alanyl-D-glutamate(4-) in the intracellular. UDP-N-acetylmuramoyl-L-alanyl-D-glutamate:(L)-meso-2,6-diaminoheptanedioate gamma-ligase (ADP-forming) (EC 6.3.2.13), encoded by B2904_orf1765.
- H(+) + ADP + phosphate + UDP-N-acetylmuramoyl-L-alanyl-D-glutamate(4-) <=> UDP-N-acetylmuramoyl-L-alaninate(3-) + ATP + D-glutamate in the intracellular. UDP-N-acetylmuramoyl-L-alanine:D-glutamate ligase(ADP-forming) (EC 6.3.2.9), encoded by B2904_orf1285.
- H(+) + UDP-N-acetylmuramoyl-L-alaninate(3-) + ADP + phosphate <=> ATP + L-alanine zwitterion + UDP-N-acetyl-alpha-D-muramate in the intracellular. UDP-N-acetylmuramate:L-alanine ligase (ADP-forming) (EC 6.3.2.8), encoded by B2904_orf1047.
- H(+) + NADH(2-) + UDP-N-acetyl-3-O-(1-carboxylatovinyl)-alpha-D-glucosamine <=> UDP-N-acetyl-alpha-D-muramate + NAD(+) in the intracellular. UDP-N-acetylmuramate:NADP+ oxidoreductase (EC 1.1.1.158), encoded by B2904_orf1048 or B2904_orf2134.
- H(+) + UDP-N-acetyl-3-O-(1-carboxylatovinyl)-alpha-D-glucosamine + NADPH <=> NADP(+) + UDP-N-acetyl-alpha-D-muramate in the intracellular. UDP-N-acetylmuramate:NADP+ oxidoreductase (EC 1.1.1.158), encoded by B2904_orf1048 or B2904_orf2134.
- H2O + Undecaprenyl diphosphate <=> H(+) + ditrans,octacis-undecaprenyl phosphate + phosphate in the intracellular. undecaprenyl-diphosphate phosphohydrolase (EC 3.6.1.27), encoded by B2904_orf1921.
- undecaprenyldiphosphonato-N-acetylmuramoyl-L-alanyl-D-gamma-glutamyl-L-lysyl-D-alanyl-D-alanine + UMP(2-) <=> UDP-N-acetyl-alpha-D-muramoyl-L-alanyl-gamma-D-glutamyl-L-lysyl-D-alanyl-D-alanine + ditrans,octacis-undecaprenyl phosphate in the intracellular. UDPMurAc(oyl-L-Ala-D-gamma-Glu-L-Lys-D-Ala-D-Ala):undecaprenyl-phosphate phospho-N-acetylmuramoyl-pentapeptide-transferase (EC 2.7.8.13), encoded by B2904_orf1889.
- UDP-N-acetylmuramoyl-L-alanyl-D-glutamyl-6-carboxy-L-lysyl-D-alanyl-D-alanine + ditrans,octacis-undecaprenyl phosphate <=> N-acetylmuramoyl-L-alanyl-D-glutamyl-meso-2,6-diaminopimelyl-D-alanyl-D-alanine-diphosphoundecaprenol + UMP(2-) in the intracellular. UDP-N-acetylmuramoyl-L-alanyl-gamma-D-glutamyl-meso-2,6-diaminopimeloyl-D-alanyl-D-alanine:undecaprenyl-phosphate phospho-N-acetylmuramoyl-pentapeptide-transferase (EC 2.7.8.13), encoded by B2904_orf1889.
- H(+) + N-acetylmuramoyl-L-alanyl-D-glutamyl-meso-2,6-diaminopimelyl-D-alanyl-D-alanine-diphosphoundecaprenyl-N-acetylglucosamine + UDP <=> N-acetylmuramoyl-L-alanyl-D-glutamyl-meso-2,6-diaminopimelyl-D-alanyl-D-alanine-diphosphoundecaprenol + UDP-N-acetyl-alpha-D-glucosamine(2-) in the intracellular. UDP-N-acetyl-D-glucosamine:undecaprenyl-diphospho-N-acetylmuramoyl-L-alanyl-gamma-D-glutamyl-meso-2,6-diaminopimeloyl-D-alanyl-D-alanine 4-beta-N-acetylglucosaminlytransferase (EC 2.4.1.227), encoded by B2904_orf1239.
- UDP-N-acetyl-alpha-D-glucosamine(2-) + phosphoenolpyruvate <=> UDP-N-acetyl-3-O-(1-carboxylatovinyl)-alpha-D-glucosamine + phosphate in the intracellular. Phosphoenolpyruvate:UDP-N-acetyl-D-glucosamine 1-carboxyvinyl-transferase (EC 2.5.1.7), encoded by B2904_orf57.
- H(+) + undecaprenyldiphosphonato-N-acetyl-(N-acetylglucosaminyl)muramoyl-L-alanyl-gamma-D-glutamyl-L-lysyl-D-alanyl-D-alanine + UDP <=> undecaprenyldiphosphonato-N-acetylmuramoyl-L-alanyl-D-gamma-glutamyl-L-lysyl-D-alanyl-D-alanine + UDP-N-acetyl-alpha-D-glucosamine(2-) in the intracellular. UDP-N-acetyl-D-glucosamine:N-acetyl-alpha-D-muramyl(oyl-L-Ala-gamma-D-Glu-L-Lys-D-Ala-D-Ala)-diphosphoundecaprenol 4-beta-N-acetylglucosaminlytransferase (EC 2.4.1.227), encoded by B2904_orf1239.

Genes: B2904_orf1205, B2904_orf1765, B2904_orf1047, B2904_orf1285, B2904_orf19, B2904_orf57, B2904_orf1048, B2904_orf2134, B2904_orf1921, B2904_orf1239, B2904_orf1889